Photosynthesis in an organism or community that the file does not name
Subsystem of ModelinRefCondition_anth_c (bgoli/cbmpy-dev), a genome-scale metabolic model of an organism or community that the file does not name. It holds 11 reactions.
The model file names no subsystems; reactions are grouped by the subsystem or pathway that their identifiers have in BiGG, VMH, KEGG or MetaCyc, so a group may be only a fragment of its pathway.

1. Mehler reaction, EC 1.6.3.2
   H+ + 0.5 O2 + NADPH -> H2O + NADP+  (cytosol)

2. photosystem I (ferrocytochrome)
   2 Ferrocytochrome c6 [thylakoid lumen] + 2 Oxidized ferredoxin [cytosol] + 2 Photon [cytosol] -> 2 Ferricytochrome c6 [thylakoid lumen] + 2 Reduced ferredoxin [cytosol]

3. ferredoxin---NADP+ reductase, EC 1.18.1.2
   H+ + NADP+ + 2 Reduced ferredoxin <-> NADPH + 2 Oxidized ferredoxin  (cytosol)

4. photosystem I (plastocyanin)
   2 Plastocyanin(Cu+) [thylakoid lumen] + 2 Oxidized ferredoxin [cytosol] + 2 Photon [cytosol] -> 2 Plastocyanin(Cu2+) [thylakoid lumen] + 2 Reduced ferredoxin [cytosol]

5. Cyclic Electron Flow
   2 H+ [cytosol] + Plastoquinone [thylakoid lumen] + 2 Reduced ferredoxin [cytosol] -> Plastoquinol [thylakoid lumen] + 2 Oxidized ferredoxin [cytosol]

6. cytochrome oxidase bd (plastocianine-8_ 2 protons) (lumen)
   Plastoquinol + 0.5 O2 -> Plastoquinone + H2O  (thylakoid lumen)

7. photosystem II
   2 H+ [cytosol] + Plastoquinone [thylakoid lumen] + H2O [thylakoid lumen] + 2 Photon [cytosol] -> 2 H+ [thylakoid lumen] + Plastoquinol [thylakoid lumen] + 0.5 O2 [thylakoid lumen]

8. cytochrome b6/f complex
   2 H+ [cytosol] + Plastoquinol [thylakoid lumen] + 2 Plastocyanin(Cu2+) [thylakoid lumen] -> 4 H+ [thylakoid lumen] + Plastoquinone [thylakoid lumen] + 2 Plastocyanin(Cu+) [thylakoid lumen]

9. cytochrome c oxidase, synechocystis (2 protons)
   4 H+ [cytosol] + 2 Plastocyanin(Cu+) [thylakoid lumen] + 0.5 O2 [thylakoid lumen] -> 2 H+ [thylakoid lumen] + 2 Plastocyanin(Cu2+) [thylakoid lumen] + H2O [thylakoid lumen]

10. cytochrome b6/f complex
   2 H+ [cytosol] + 2 Ferricytochrome c6 [thylakoid lumen] + Plastoquinol [thylakoid lumen] -> 4 H+ [thylakoid lumen] + 2 Ferrocytochrome c6 [thylakoid lumen] + Plastoquinone [thylakoid lumen]

11. cytochrome c oxidase, synechocystis (2 protons)
   4 H+ [cytosol] + 2 Ferrocytochrome c6 [thylakoid lumen] + 0.5 O2 [thylakoid lumen] -> 2 H+ [thylakoid lumen] + 2 Ferricytochrome c6 [thylakoid lumen] + H2O [thylakoid lumen]